Inositol phosphate metabolism in Carnobacterium maltaromaticum
Subsystem of Carnobacterium_maltaromaticum_S39_bc39_testmultiplegenomes (TheMEMOLab/SalmonMicrobialGenomeAtlas_SMGA), a genome-scale metabolic model of Carnobacterium maltaromaticum. It holds 8 reactions and 15 genes.

1. 5-deoxy-glucuronate isomerase (EC 5.3.1.-) (5DGCLURI)
   5-Deoxy glucuronic acid ⇌ 2-deoxy-5-keto-D-gluconic acid  (cytosol)
   Genes: Carnobacterium_maltaromaticum_S39_bc39__testmultiplegenomes.RAST.CDS.3182 or Carnobacterium_maltaromaticum_S39_bc39__testmultiplegenomes.RAST.CDS.3181

2. 2-Deoxy-5-Keto-D-gluconate kinase (D5KGK), EC 2.7.1.92
   ATP + 2-deoxy-5-keto-D-gluconic acid → ADP + 6-phosphonato-5-dehydro-2-deoxy-D-gluconate(3-) + H+  (cytosol)
   Genes: Carnobacterium_maltaromaticum_S39_bc39__testmultiplegenomes.RAST.CDS.3180

3. 2-Deoxy-5-keto-D-gluconate 6-phosphate aldolase (D5KGPA), EC 4.1.2.29
   6-phosphonato-5-dehydro-2-deoxy-D-gluconate(3-) → Dihydroxyacetone phosphate + 3-oxopropanoate  (cytosol)
   Genes: Carnobacterium_maltaromaticum_S39_bc39__testmultiplegenomes.RAST.CDS.3172 or Carnobacterium_maltaromaticum_S39_bc39__testmultiplegenomes.RAST.CDS.3173 or Carnobacterium_maltaromaticum_S39_bc39__testmultiplegenomes.RAST.CDS.3174

4. Myo-Inositol 1-Phosphatase (MI1PP), EC 3.1.3.25
   H2O + 1D-myo-inositol 1-phosphate(2-) → myo-inositol + phosphate  (cytosol)
   Genes: Carnobacterium_maltaromaticum_S39_bc39__testmultiplegenomes.RAST.CDS.2016 or Carnobacterium_maltaromaticum_S39_bc39__testmultiplegenomes.RAST.CDS.2015

5. inositol 2 dehydrogenase (INS2D), EC 1.1.1.18
   myo-inositol + NAD+ → 2-Inosose + H+ + NADH  (cytosol)
   Genes: (Carnobacterium_maltaromaticum_S39_bc39__testmultiplegenomes.RAST.CDS.3178 or Carnobacterium_maltaromaticum_S39_bc39__testmultiplegenomes.RAST.CDS.1114) or (Carnobacterium_maltaromaticum_S39_bc39__testmultiplegenomes.RAST.CDS.1109 or Carnobacterium_maltaromaticum_S39_bc39__testmultiplegenomes.RAST.CDS.3175 or Carnobacterium_maltaromaticum_S39_bc39__testmultiplegenomes.RAST.CDS.3176) or (Carnobacterium_maltaromaticum_S39_bc39__testmultiplegenomes.RAST.CDS.1114 or Carnobacterium_maltaromaticum_S39_bc39__testmultiplegenomes.RAST.CDS.3178)

6. 2-Inosose dehydratase (2INSD), EC 4.2.1.44
   2-Inosose → D-2,3-Diketo 4-deoxy-epi-inositol + H2O  (cytosol)
   Genes: Carnobacterium_maltaromaticum_S39_bc39__testmultiplegenomes.RAST.CDS.1111 or Carnobacterium_maltaromaticum_S39_bc39__testmultiplegenomes.RAST.CDS.3177

7. Myo-Inositol 3-Phosphatase (MI3PP), EC 3.1.3.25
   H2O + 1D-myo-inositol 3-phosphate(2-) → myo-inositol + phosphate  (cytosol)
   Genes: Carnobacterium_maltaromaticum_S39_bc39__testmultiplegenomes.RAST.CDS.2015 or Carnobacterium_maltaromaticum_S39_bc39__testmultiplegenomes.RAST.CDS.2016

8. Myo-Inositol 4-Phosphatase (MI4PP), EC 3.1.3.25
   H2O + 1D-myo-inositol 4-phosphate(2-) → myo-inositol + phosphate  (cytosol)
   Genes: Carnobacterium_maltaromaticum_S39_bc39__testmultiplegenomes.RAST.CDS.2016 or Carnobacterium_maltaromaticum_S39_bc39__testmultiplegenomes.RAST.CDS.2015

Genes: Carnobacterium_maltaromaticum_S39_bc39__testmultiplegenomes.RAST.CDS.1111, Carnobacterium_maltaromaticum_S39_bc39__testmultiplegenomes.RAST.CDS.3177, Carnobacterium_maltaromaticum_S39_bc39__testmultiplegenomes.RAST.CDS.3182, Carnobacterium_maltaromaticum_S39_bc39__testmultiplegenomes.RAST.CDS.3181, Carnobacterium_maltaromaticum_S39_bc39__testmultiplegenomes.RAST.CDS.3180, Carnobacterium_maltaromaticum_S39_bc39__testmultiplegenomes.RAST.CDS.3172, Carnobacterium_maltaromaticum_S39_bc39__testmultiplegenomes.RAST.CDS.3173, Carnobacterium_maltaromaticum_S39_bc39__testmultiplegenomes.RAST.CDS.3174, Carnobacterium_maltaromaticum_S39_bc39__testmultiplegenomes.RAST.CDS.3178, Carnobacterium_maltaromaticum_S39_bc39__testmultiplegenomes.RAST.CDS.1114, Carnobacterium_maltaromaticum_S39_bc39__testmultiplegenomes.RAST.CDS.1109, Carnobacterium_maltaromaticum_S39_bc39__testmultiplegenomes.RAST.CDS.3175, Carnobacterium_maltaromaticum_S39_bc39__testmultiplegenomes.RAST.CDS.3176, Carnobacterium_maltaromaticum_S39_bc39__testmultiplegenomes.RAST.CDS.2016, Carnobacterium_maltaromaticum_S39_bc39__testmultiplegenomes.RAST.CDS.2015